Cardiolipin Biosynthesis CL(i-14:0/17:0/i-18:0/i-18:0) (SMP0317597)

Organism: Mus musculus
Category: Metabolite Pathway / Metabolic

Description:
Cardiolipin (CL) is an important component of the inner mitochondrial membrane where it constitutes about 20% of the total lipid composition. It is essential for the optimal function of numerous enzymes that are involved in mitochondrial energy metabolism (Wikipedia). Cardiolipin biosynthesis occurs mainly in the mitochondria, but there also exists an alternative synthesis route for CDP-diacylglycerol that takes place in the endoplasmic reticulum. This second route may supplement this pathway. All membrane-localized enzymes are coloured dark green in the image. First, dihydroxyacetone phosphate (or glycerone phosphate) from glycolysis is used by the cytosolic enzyme glycerol-3-phosphate dehydrogenase [NAD(+)] to synthesize sn-glycerol 3-phosphate. Second, the mitochondrial outer membrane enzyme glycerol-3-phosphate acyltransferase esterifies an acyl-group to the sn-1 position of sn-glycerol 3-phosphate to form 1-acyl-sn-glycerol 3-phosphate (lysophosphatidic acid or LPA). Third, the enzyme 1-acyl-sn-glycerol-3-phosphate acyltransferase converts LPA into phosphatidic acid (PA or 1,2-diacyl-sn-glycerol 3-phosphate) by esterifying an acyl-group to the sn-2 position of the glycerol backbone. PA is then transferred to the inner mitochondrial membrane to continue cardiolipin synthesis. Fourth, magnesium-dependent phosphatidate cytidylyltransferase catalyzes the conversion of PA into CDP-diacylglycerol. Fifth, CDP-diacylglycerol--glycerol-3-phosphate 3-phosphatidyltransferase synthesizes phosphatidylglycerophosphate (PGP). Sixth, phosphatidylglycerophosphatase and protein-tyrosine phosphatase dephosphorylates PGP to form phosphatidylglycerol (PG). Last, cardiolipin synthase catalyzes the synthesis of cardiolipin by transferring a phosphatidyl group from a second CDP-diacylglycerol to PG. It requires a divalent metal cation cofactor.

References:
PMID 3027100, PMID 3755721, PMID 3015943, PMID 1721057, PMID 16682971, PMID 16141072